Lactobacillus aviarius strain UMNLAv97 (Tjmoutinho/Lactobacillus): Retinol metabolism
Organism: Ligilactobacillus aviarius
3 reactions and 1 gene.
The model file names no subsystems; reactions are grouped by the subsystem or pathway that their identifiers have in BiGG, VMH, KEGG or MetaCyc, so a group may be only a fragment of its pathway.

reaction | equation | compartment | EC | gene rule | PMID
rxn01701_c: Palmitoyl-CoA:retinol O-acyltransferase | Palmitoyl-CoA + Retinol <-> CoA + Retinol palmitate | cytosol | 2.3.1.76 | 1606__SBML_DOT@SBML_DOT__peg_._1076 | -
rxn06160_c: Acyl-CoA:retinol O-acyltransferase | Retinol + Acyl-CoA <-> CoA + H+ + Retinyl ester | cytosol | 2.3.1.76 | 1606__SBML_DOT@SBML_DOT__peg_._1076 | -
rxn11892_c: Palmitoyl-CoA:retinol O-acyltransferase | Palmitoyl-CoA + 11-cis-Retinol <-> CoA + 11-cis-Retinyl palmitate | cytosol | 2.3.1.76 | 1606__SBML_DOT@SBML_DOT__peg_._1076 | -